One subsystem of filtered-Reactions.tbl (DriesClose/Validation-PaRMMoSaHN), a genome-scale metabolic model of an organism or community that the file does not name: 7 reactions and 1 gene.

- Glycerol-3-phosphate + Menaquinone 7 -> Glycerone-phosphate + mql7 in the cytosol. glycerol-3-phosphate dehydrogenase (menaquinone 7) (EC 1.1.5.3), encoded by EABAIN_06695.
- Glycerol-3-phosphate + Ubiquinone-8 -> Glycerone-phosphate + Ubiquinol-8 in the cytosol. sn-glycerol 3-phosphate:ubiquinone-8 oxidoreductase (EC 1.1.5.3), encoded by EABAIN_06695.
- Glycerol-3-phosphate + Menaquinone 8 -> Glycerone-phosphate + Menaquinol 8 in the cytosol. glycerol-3-phosphate dehydrogenase (menaquinone-8) (EC 1.1.5.3), encoded by EABAIN_06695.
- Glycerol-3-phosphate + 2-Demethylmenaquinone 8 -> Glycerone-phosphate + 2-Demethylmenaquinol 8 in the cytosol. anaerobic glycerol-3-phosphate dehydrogenase (EC 1.1.5.3), encoded by EABAIN_06695.
- Glycerol-3-phosphate + methylmenaquinone 7 -> Glycerone-phosphate + methymenaquinol 7 in the cytosol. glycerol-3-phosphate dehydrogenase (methylmenaquinone 7) (EC 1.1.5.3), encoded by EABAIN_06695.
- Glycerol-3-phosphate + Q -> Glycerone-phosphate + QH2 in the cytosol. sn-glycerol 3-phosphate:ubiquinone oxidoreductase (EC 1.1.5.3), encoded by EABAIN_06695.
- Glycerol-3-phosphate + Chinone -> Glycerone-phosphate + Quinol in the cytosol. sn-glycerol 3-phosphate:quinone oxidoreductase (EC 1.1.5.3), encoded by EABAIN_06695.

Subsystem: glycerol-3-phosphate to fumarate electron transfer